Fatty acid elongation in endosymbiont of unidentified scaly snail isolate Monju
Subsystem of KBase model GCF_000801295.1, a genome-scale metabolic model of endosymbiont of unidentified scaly snail isolate Monju. It holds 17 reactions and 2 genes.
The model file names no subsystems; reactions are grouped by the subsystem or pathway that their identifiers have in BiGG, VMH, KEGG or MetaCyc, so a group may be only a fragment of its pathway.

- NAD + (S)-3-Hydroxyhexadecanoyl-CoA <=> NADH + H+ + 3-Oxopalmitoyl-CoA in the cytosol. (S)-3-Hydroxyhexadecanoyl-CoA:NAD+ oxidoreductase (EC 1.1.1.211, 1.1.1.35), encoded by EBS_RS06035.
- Acetyl-CoA + Myristoyl-CoA <=> CoA + 3-Oxopalmitoyl-CoA in the cytosol. myristoyl-CoA:acetylCoA C-myristoyltransferase (EC 2.3.1.155, 2.3.1.16), encoded by EBS_RS08880.
- Acetyl-CoA + Hexanoyl-CoA <=> CoA + 3-Oxooctanoyl-CoA in the cytosol. Hexanoyl-CoA:acetyl-CoA C-acyltransferase (EC 2.3.1.16), encoded by EBS_RS08880.
- NAD + (S)-Hydroxyoctanoyl-CoA <=> NADH + H+ + 3-Oxooctanoyl-CoA in the cytosol. (S)-Hydroxyoctanoyl-CoA:NAD+ oxidoreductase (EC 1.1.1.211, 1.1.1.35), encoded by EBS_RS06035.
- (S)-Hydroxydecanoyl-CoA <=> H2O + (2E)-Decenoyl-CoA in the cytosol. (S)-Hydroxydecanoyl-CoA hydro-lyase (EC 4.2.1.17, 4.2.1.74), encoded by EBS_RS06035.
- (S)-3-Hydroxydodecanoyl-CoA <=> H2O + (2E)-Dodecenoyl-CoA in the cytosol. (S)-3-Hydroxydodecanoyl-CoA hydro-lyase (EC 4.2.1.17, 4.2.1.74), encoded by EBS_RS06035.
- NAD + (S)-3-Hydroxytetradecanoyl-CoA <=> NADH + H+ + 3-Oxotetradecanoyl-CoA in the cytosol. (S)-3-Hydroxytetradecanoyl-CoA:NAD+ oxidoreductase (EC 1.1.1.211, 1.1.1.35), encoded by EBS_RS06035.
- Acetyl-CoA + Lauroyl-CoA <=> CoA + 3-Oxotetradecanoyl-CoA in the cytosol. Lauroyl-CoA:acetyl-CoA C-acyltransferase (EC 2.3.1.16), encoded by EBS_RS08880.
- (S)-3-Hydroxyhexadecanoyl-CoA <=> H2O + (2E)-Hexadecenoyl-CoA in the cytosol. (S)-3-Hydroxyhexadecanoyl-CoA hydro-lyase (EC 4.2.1.17, 4.2.1.74), encoded by EBS_RS06035.
- NAD + (S)-Hydroxydecanoyl-CoA <=> NADH + H+ + 3-Oxodecanoyl-CoA in the cytosol. (S)-Hydroxydecanoyl-CoA:NAD+ oxidoreductase (EC 1.1.1.211, 1.1.1.35), encoded by EBS_RS06035.
- Acetyl-CoA + Octanoyl-CoA <=> CoA + 3-Oxodecanoyl-CoA in the cytosol. Octanoyl-CoA:acetyl-CoA C-acyltransferase (EC 2.3.1.16), encoded by EBS_RS08880.
- (S)-Hydroxyoctanoyl-CoA <=> H2O + (2E)-Octenoyl-CoA in the cytosol. (S)-Hydroxyoctanoyl-CoA hydro-lyase (EC 4.2.1.17, 4.2.1.74), encoded by EBS_RS06035.
- Acetyl-CoA + Decanoyl-CoA <=> CoA + 3-Oxododecanoyl-CoA in the cytosol. Decanoyl-CoA:acetyl-CoA C-acyltransferase (EC 2.3.1.16), encoded by EBS_RS08880.
- NAD + (S)-3-Hydroxydodecanoyl-CoA <=> NADH + H+ + 3-Oxododecanoyl-CoA in the cytosol. (S)-3-Hydroxydodecanoyl-CoA:NAD+ oxidoreductase (EC 1.1.1.211, 1.1.1.35), encoded by EBS_RS06035.
- NAD + (S)-Hydroxyhexanoyl-CoA <=> NADH + H+ + 3-Oxohexanoyl-CoA in the cytosol. (S)-Hydroxyhexanoyl-CoA:NAD+ oxidoreductase (EC 1.1.1.211, 1.1.1.35), encoded by EBS_RS06035.
- Acetyl-CoA + Butyryl-CoA <=> CoA + 3-Oxohexanoyl-CoA in the cytosol. butanoyl-CoA:acetyl-CoA C-butanoyltransferase (EC 2.3.1.16, 2.3.1.9), encoded by EBS_RS08880 or EBS_RS08880.
- (S)-3-Hydroxytetradecanoyl-CoA <=> H2O + (2E)-Tetradecenoyl-CoA in the cytosol. (S)-3-Hydroxytetradecanoyl-CoA hydro-lyase (EC 4.2.1.17, 4.2.1.74), encoded by EBS_RS06035.